One subsystem of ModelinRefCondition_mgdg181_c (bgoli/cbmpy-dev), a genome-scale metabolic model of an organism or community that the file does not name: 17 reactions.
The model file names no subsystems; reactions are grouped by the subsystem or pathway that their identifiers have in BiGG, VMH, KEGG or MetaCyc, so a group may be only a fragment of its pathway.

reaction | equation | compartment | EC | gene rule | PMID
CTP synthase (glutamine) | ATP + H2O + L-Glutamine + UTP → ADP + 2 H+ + Phosphate + L-Glutamate + CTP | cytosol | 6.3.4.2 | - | -
aspartate carbamoyltransferase | L-Aspartate + Carbamoyl phosphate → H+ + Phosphate + N-Carbamoyl-L-aspartate | cytosol | 2.1.3.2 | - | -
dihydroorotase | H2O + (S)-Dihydroorotate ⇌ H+ + N-Carbamoyl-L-aspartate | cytosol | 3.5.2.3 | - | -
adenylosuccinate lyase | (S)-2-[5-Amino-1-(5-phospho-D-ribosyl)imidazole-4-carboxamido]succinate ⇌ 5-Amino-1-(5-Phospho-D-ribosyl)imidazole-4-carboxamide + Fumarate | cytosol | 4.3.2.2 | - | -
phosphoribosylaminoimidazolecarboxamide formyltransferase | 5-Amino-1-(5-Phospho-D-ribosyl)imidazole-4-carboxamide + 10-Formyltetrahydrofolate ⇌ 5-Formamido-1-(5-phospho-D-ribosyl)imidazole-4-carboxamide + 5,6,7,8-Tetrahydrofolate | cytosol | 2.1.2.3 | - | -
IMP cyclohydrolase | H2O + IMP ⇌ 5-Formamido-1-(5-phospho-D-ribosyl)imidazole-4-carboxamide | cytosol | 2.1.2.3, 3.5.4.10 | - | -
phosphoribosylglycinamide formyltransferase | 10-Formyltetrahydrofolate + N1-(5-Phospho-D-ribosyl)glycinamide ⇌ H+ + 5,6,7,8-Tetrahydrofolate + N2-Formyl-N1-(5-phospho-D-ribosyl)glycinamide | cytosol | 2.1.2.2 | - | -
phosphoribosylformylglycinamidine synthase | ATP + H2O + L-Glutamine + N2-Formyl-N1-(5-phospho-D-ribosyl)glycinamide → ADP + H+ + Phosphate + L-Glutamate + 2-(Formamido)-N1-(5-phospho-D-ribosyl)acetamidine | cytosol | 6.3.5.3 | - | -
phosphoribosylaminoimidazole synthase | ATP + 2-(Formamido)-N1-(5-phospho-D-ribosyl)acetamidine → ADP + 2 H+ + Phosphate + 5-amino-1-(5-phospho-D-ribosyl)imidazole | cytosol | 6.3.3.1 | - | -
adenylsuccinate lyase | N6-(1,2-Dicarboxyethyl)-AMP ⇌ AMP + Fumarate | cytosol | 4.3.2.2 | - | -
IMP dehydrogenase | NAD+ + H2O + IMP → H+ + NADH + Xanthosine 5'-phosphate | cytosol | 1.1.1.205 | - | -
GMP synthase | ATP + Ammonium + Xanthosine 5'-phosphate → 2 H+ + Diphosphate + AMP + GMP | cytosol | 6.3.5.2 | - | -
GMP synthase | ATP + H2O + L-Glutamine + Xanthosine 5'-phosphate → 2 H+ + Diphosphate + L-Glutamate + AMP + GMP | cytosol | 6.3.5.2 | - | -
adenylosuccinate synthase | GTP + L-Aspartate + IMP → 2 H+ + Phosphate + N6-(1,2-Dicarboxyethyl)-AMP + GDP | cytosol | 6.3.4.4 | - | -
orotidine-5'-phosphate decarboxylase | H+ + Orotidine 5'-phosphate → CO2 + UMP | cytosol | 4.1.1.23 | - | -
orotate phosphoribosyltransferase | Diphosphate + Orotidine 5'-phosphate ⇌ 5-Phospho-alpha-D-ribose 1-diphosphate + Orotate | cytosol | 2.4.2.10 | - | -
glutamine phosphoribosyldiphosphate amidotransferase | H2O + L-Glutamine + 5-Phospho-alpha-D-ribose 1-diphosphate → Diphosphate + L-Glutamate + 5-Phospho-beta-D-ribosylamine | cytosol | 2.4.2.14 | - | -

Subsystem: Purine and Pyrimidine Biosynthesis